Glycolysis/gluconeogenesis in Clostridium botulinum E1 str. 'BoNT E Beluga'
Subsystem of AGORA 1.03 Clostridium botulinum E1 str. 'BoNT E Beluga', a genome-scale metabolic model of Clostridium botulinum E1 str. 'BoNT E Beluga'. It holds 31 reactions and 37 genes.

1. 6-phospho-beta-glucosidase (6PHBG), EC 3.2.1.86
   Water + Salicin 6-phosphate -> 2-(Hydroxymethyl)phenol + D-Glucose 6-phosphate  (cytosol)
   Genes: g.2143.peg.1705 or g.2143.peg.1093

2. alpha-D-Glucose 6-phosphate ketol-isomerase (G6PI), EC 5.1.3.15, 5.3.1.9
   D-Glucose 6-phosphate <-> beta-D-glucose 6-phosphate  (cytosol)
   Genes: g.2143.peg.2185

3. beta-D-Glucose 6-phosphate ketol-isomerase (G6PI3), EC 5.3.1.9
   beta-D-glucose 6-phosphate <-> D-Fructose 6-phosphate  (cytosol)
   Genes: g.2143.peg.2185

4. Phosphofructokinase (PFK), EC 2.7.1.11
   ATP + D-Fructose 6-phosphate -> ADP + D-Fructose 1,6-bisphosphate + proton  (cytosol)
   Genes: 536233.3.peg.162

5. Fructose-Bisphosphate Aldolase (FBA), EC 4.1.2.13
   D-Fructose 1,6-bisphosphate <-> Dihydroxyacetone phosphate + Glyceraldehyde 3-phosphate  (cytosol)
   Genes: 536233.3.peg.388

6. Triose-Phosphate Isomerase (TPI), EC 5.3.1.1
   Dihydroxyacetone phosphate <-> Glyceraldehyde 3-phosphate  (cytosol)
   Genes: 536233.3.peg.440

7. Glyceraldehyde-3-Phosphate Dehydrogenase (GAPD), EC 1.2.1.12, 1.2.1.59
   Glyceraldehyde 3-phosphate + Nicotinamide adenine dinucleotide + hydrogenphosphate <-> 3-Phospho-D-glyceroyl phosphate + proton + Nicotinamide adenine dinucleotide - reduced  (cytosol)
   Genes: 536233.3.peg.438

8. Acylphosphatase (ACYP), EC 3.6.1.7
   3-Phospho-D-glyceroyl phosphate + Water -> 3-Phospho-D-glycerate + proton + hydrogenphosphate  (cytosol)
   Genes: g.2143.peg.1188

9. Phosphoglycerate Kinase (PGK), EC 2.7.2.3
   3-Phospho-D-glycerate + ATP <-> 3-Phospho-D-glyceroyl phosphate + ADP  (cytosol)
   Genes: 536233.3.peg.439

10. Phosphoglycerate Mutase (PGM), EC 5.4.2.1, 5.4.2.11, 5.4.2.12
   D-Glycerate 2-phosphate <-> 3-Phospho-D-glycerate  (cytosol)
   Genes: 536233.3.peg.444

11. Fructose-Bisphosphatase (FBP), EC 3.1.3.11
   D-Fructose 1,6-bisphosphate + Water -> D-Fructose 6-phosphate + hydrogenphosphate  (cytosol)
   Genes: 536233.3.peg.1131

12. Pyrophosphate--fructose 6-phosphate 1-phosphotransferase, beta subunit (EC 2.7.1.90) (PFK(ppi))
   D-Fructose 6-phosphate + Diphosphate -> D-Fructose 1,6-bisphosphate + proton + hydrogenphosphate  (cytosol)
   Genes: 536233.3.peg.2955

13. Glucose-6-Phosphate Isomerase (PGI), EC 5.3.1.9
   D-Glucose 6-phosphate <-> D-Fructose 6-phosphate  (cytosol)
   Genes: 536233.3.peg.3268

14. Phosphoglucomutase (PGMT), EC 5.4.2.2, 5.4.2.5, 5.4.2.8
   D-Glucose 1-phosphate <-> D-Glucose 6-phosphate  (cytosol)

15. Salicin 6 phosphate glucohydrolase (6PHBG2)
   Water + Salicin 6-phosphate -> 2-(Hydroxymethyl)phenol + beta-D-glucose 6-phosphate  (cytosol)
   Genes: ((g.2143.peg.1093 or g.2143.peg.1705)) or ((g.2143.peg.1705 or g.2143.peg.1093))

16. Arbutin 6-phosphate glucohydrolase (AB6PGH), EC 3.2.1.86
   Arbutin 6-phosphate + Water -> D-Glucose 6-phosphate + Hydroquinone  (cytosol)
   Genes: g.2143.peg.1705 or g.2143.peg.1093

17. Arbutin 6-phosphate glucohydrolase (AB6PGH2)
   Arbutin 6-phosphate + Water -> beta-D-glucose 6-phosphate + Hydroquinone  (cytosol)
   Genes: ((g.2143.peg.1705 or g.2143.peg.1093)) or ((g.2143.peg.1705 or g.2143.peg.1093))

18. alcohol dehydrogenase (ethanol) (ALCD2x), EC 1.1.1.1, 1.1.1.71
   ethanol + Nicotinamide adenine dinucleotide <-> acetaldehyde + proton + Nicotinamide adenine dinucleotide - reduced  (cytosol)
   Genes: ((g.2143.peg.3040 or g.2143.peg.216 or g.2143.peg.1967 or g.2143.peg.3080 or g.2143.peg.1096)) or ((g.2143.peg.3080 or g.2143.peg.1096 or g.2143.peg.1967 or g.2143.peg.3040 or g.2143.peg.216))

19. Aldehyde Dehydrogenase (Acetaldehyde, NAD) (ALDD2x), EC 1.2.1.3, 1.2.1.5
   acetaldehyde + Water + Nicotinamide adenine dinucleotide -> acetate + 2 proton + Nicotinamide adenine dinucleotide - reduced  (cytosol)
   Genes: g.2143.peg.1996

20. 6-phospho-beta-glucosidase (BGLA1)
   6-Phospho-beta-D-glucosyl-(1,4)-D-glucose + Water -> D-Glucose 6-phosphate + D-glucose  (cytosol)
   Genes: ((g.2143.peg.1705 or g.2143.peg.1093)) or ((g.2143.peg.1705 or g.2143.peg.1093))

21. Hexokinase (D-Glucose:ATP) (HEX1), EC 2.7.1.1, 2.7.1.2
   ATP + D-glucose -> ADP + D-Glucose 6-phosphate + proton  (cytosol)
   Genes: 536233.3.peg.1895

22. Enolase (ENO), EC 4.2.1.11
   D-Glycerate 2-phosphate <-> Water + Phosphoenolpyruvate  (cytosol)
   Genes: 536233.3.peg.446

23. Pyruvate Kinase (PYK), EC 2.7.1.40
   ADP + proton + Phosphoenolpyruvate -> ATP + pyruvate  (cytosol)
   Genes: g.2143.peg.2548 or g.2143.peg.430

24. L-Lactate Dehydrogenase (LDH_L), EC 1.1.1.27
   (S)-lactate + Nicotinamide adenine dinucleotide <-> proton + Nicotinamide adenine dinucleotide - reduced + pyruvate  (cytosol)
   Genes: ((g.2143.peg.557 or g.2143.peg.3367)) or ((g.2143.peg.3367 or g.2143.peg.557))

25. Pyruvate,phosphate dikinase. (PPDK), EC 2.7.9.1
   ATP + hydrogenphosphate + pyruvate -> AMP + proton + Phosphoenolpyruvate + Diphosphate  (cytosol)
   Genes: g.2143.peg.2873

26. fructose-1-phosphate kinase (FRUK), EC 2.7.1.56
   ATP + D-Fructose 1-phosphate -> ADP + D-Fructose 1,6-bisphosphate + proton  (cytosol)
   Genes: 536233.3.peg.1435 or 536233.3.peg.376

27. glucose-1-phosphate adenylyltransferase (GLGC), EC 2.7.7.27
   ATP + D-Glucose 1-phosphate + proton -> ADP alpha-D-glucoside(2-) + Diphosphate  (cytosol)
   Genes: (g.2143.peg.2046) and (g.2143.peg.2822)

28. ATPD-glucose 6-phosphotransferase (HEXb)
   ATP + beta D-glucose -> ADP + beta-D-glucose 6-phosphate + proton  (cytosol)
   Genes: g.2143.peg.877

29. pyruvate dehydrogenase (dihydrolipoamide dehydrogenase) (PDHc)
   dihydrolipoamide + Nicotinamide adenine dinucleotide -> proton + lipoamide + Nicotinamide adenine dinucleotide - reduced  (cytosol)
   Genes: g.2143.peg.687

30. Phosphoenolpyruvate Carboxykinase (GTP) (PEPCK)
   GTP + Oxaloacetate -> carbon dioxide + GDP + Phosphoenolpyruvate  (cytosol)
   Genes: g.2143.peg.1829

31. Phosphofructokinase (PFK_2), EC 2.7.1.11, 2.7.1.144, 2.7.1.56
   ATP + D-Tagatose 6-phosphate -> ADP + proton + D-Tagatose 1,6-biphosphate  (cytosol)
   Genes: ((g.2143.peg.138 or g.2143.peg.3013) and (g.2143.peg.3013)) or ((g.2143.peg.983)) or ((g.2143.peg.486))

Genes: g.2143.peg.1705, g.2143.peg.1093, g.2143.peg.1188, g.2143.peg.3040, g.2143.peg.216, g.2143.peg.1967, g.2143.peg.3080, g.2143.peg.1096, g.2143.peg.1996, 536233.3.peg.446, 536233.3.peg.388, 536233.3.peg.1131, 536233.3.peg.1435, 536233.3.peg.376, g.2143.peg.2185, 536233.3.peg.438, g.2143.peg.2046, g.2143.peg.2822, 536233.3.peg.1895, g.2143.peg.877, g.2143.peg.557, g.2143.peg.3367, g.2143.peg.687, g.2143.peg.1829, 536233.3.peg.162, 536233.3.peg.2955, g.2143.peg.138, g.2143.peg.3013, g.2143.peg.983, g.2143.peg.486, 536233.3.peg.3268, 536233.3.peg.439, 536233.3.peg.444, g.2143.peg.2873, g.2143.peg.2548, g.2143.peg.430, 536233.3.peg.440